837.83 (emmamglass/PATHGENN): Phenylalanine, tyrosine and tryptophan biosynthesis
Organism: Porphyromonas gingivalis
11 reactions and 13 genes.
The model file names no subsystems; reactions are grouped by the subsystem or pathway that their identifiers have in BiGG, VMH, KEGG or MetaCyc, so a group may be only a fragment of its pathway.
Identifiers like mdv:C5Q96_00430 are KEGG genes, often of other species, which seem to stand in for this genome's matching genes.

1. L-arogenate:2-oxoglutarate aminotransferase, EC 2.6.1.57, 2.6.1.78
   Pretyrosine + Oxaloacetate <-> L-Aspartate + Prephenate  (cytosol)
   Genes: mdv:C5Q96_00430

2. 3-Phosphoshikimate 1-Carboxyvinyltransferase, EC 2.5.1.19
   3-phosphoshikimate + Phosphoenolpyruvate -> 5-O--1-Carboxyvinyl-3-phosphoshikimate + Phosphate  (cytosol)
   Genes: elt:FGE20_03965 or pgi:PG_1944

3. Chorismate Synthase, EC 4.2.3.5
   5-O--1-Carboxyvinyl-3-phosphoshikimate -> Phosphate + Chorismate  (cytosol)
   Genes: pgi:PG_1314

4. Chorismate Mutase, EC 5.4.99.5
   Chorismate -> Prephenate  (cytosol)
   Genes: pgi:PG_0885

5. ANS, EC 4.1.3.27
   L-Glutamine + Chorismate -> Pyruvate + L-Glutamate + H+ + Anthranilate  (cytosol)
   Genes: sen:SACE_5354 or pgi:PG_0713

6. ANPRT, EC 2.4.2.18
   Anthranilate + PRPP -> N-5-phosphoribosyl-anthranilate + PPi + H+  (cytosol)
   Genes: daa:AKL17_1428

7. Chorismate Pyruvate-Lyase (Amino-Accepting; Anthranilate-Forming), EC 4.1.3.27
   NH3 + Chorismate -> H2O + Pyruvate + H+ + Anthranilate  (cytosol)
   Genes: sen:SACE_5354 or pgi:PG_0713

8. Shikimate 5-Dehydrogenase, EC 1.1.1.25, 1.1.1.282
   Shikimate + NADP <-> NADPH + H+ + 3-Dehydroshikimate  (cytosol)
   Genes: puv:PUV_21100 or ptp:RCA23_c30470 or pgi:PG_0978

9. 3-DEHYDROQUINATE-DEHYDRATASE-RXN, EC 4.2.1.10
   5-Dehydroquinate <-> 3-Dehydroshikimate + H2O  (cytosol)
   Genes: puv:PUV_21100 or pgi:PG_1731

10. 3-Dehydroquinate-Synthase-Rxn.D, EC 4.2.3.4
   DAHP -> Phosphate + 5-Dehydroquinate  (cytosol)
   Genes: pgi:PG_1247

11. L-Arogenate Hydro-Lyase (Decarboxylating; L-Phenylalanine-Forming), EC 4.2.1.51, 4.2.1.91
   Pretyrosine + H+ -> H2O + CO2 + L-Phenylalanine  (cytosol)